One subsystem of SRR9222129.asm1 (Gibbons-Lab/2021_microbiome_course_data), a genome-scale metabolic model of an organism or community that the file does not name: 7 reactions and 4 genes.
The model file names no subsystems; reactions are grouped by the subsystem or pathway that their identifiers have in BiGG, VMH, KEGG or MetaCyc, so a group may be only a fragment of its pathway.

1. MYCTR
   2 Mycothiol (reduced) + NADP+ ⇌ H+ + Mycothiol (oxidized - dimer) + NADPH  (cytosol)
   Genes: k141_29_170

2. MYCTR2
   Oxidized glutathione + 2 Mycothiol (reduced) → 2 Reduced glutathione + Mycothiol (oxidized - dimer)  (cytosol)
   Genes: k141_29_170

3. Nitronate Monooxygenase
   Ethanolamine + Reduced FMN + O2 → Acetaldehyde + FMN C17H19N4O9P + Nitrite + 6 H+  (cytosol)
   Genes: k141_29_13

4. Peroxidase (multiple substrates), EC 1.11.1.21, 1.11.1.6, 1.11.1.7
   Hydrogen peroxide + Methanol → Formaldehyde + 2 H2O  (cytosol)

5. Aldehyde dehydrogenase  formaldehyde  NAD, EC 1.2.1.46
   Formaldehyde + H2O + NAD+ → Formate + 2 H+ + NADH  (cytosol)
   Genes: k141_78_15

6. CMCBTFL
   Carboxymycobactin T (R=8 carbon, final carbon is carboxyl group) [cytosol] + Iron (Fe3+) [extracellular space] → Iron(III) chelated carboxymycobactin T (R=8 carbon, final carbon is carboxyl group) [cytosol]
   Genes: k141_29_51

7. CMCBTFU
   Iron(III) chelated carboxymycobactin T (R=8 carbon, final carbon is carboxyl group) → Carboxymycobactin T (R=8 carbon, final carbon is carboxyl group) + Iron (Fe3+) + H+  (cytosol)
   Genes: k141_29_51

Subsystem: Redox Metabolism